AGORA2 Mycobacterium abscessus 3A 0810 R: Transport, extracellular
Organism: Mycobacterium abscessus 3A 0810 R
135 reactions and 97 genes.
Reactions are grouped by the subsystem they have in other AGORA2 strains.

1. 1,2 diacylglycerol transport (extracellular to cytoplasm, n-C18:0) (12DGR180ti)
   1,2-Diacyl-sn-glycerol (dioctadecanoyl, n-C18:0) [extracellular] -> 1,2-Diacyl-sn-glycerol (dioctadecanoyl, n-C18:0) [cytoplasm]

2. 2-Hydroxyphenylacetate transport in via proton symport reversible (2HYOXPLACt2r)
   2-Hydroxyphenylacetate [extracellular] + proton [extracellular] <-> 2-Hydroxyphenylacetate [cytoplasm] + proton [cytoplasm]

3. Transport of 4-Aminobutyrate  via Proton Symport, Reversible (ABUTt2r)
   4-Aminobutanoate [extracellular] + proton [extracellular] <-> 4-Aminobutanoate [cytoplasm] + proton [cytoplasm]
   Genes: HJ95_RS00760

4. acetate transporter (ACtr)
   Acetate [extracellular] <-> Acetate [cytoplasm]

5. Adenosine Transport Cnt3 (ADNCNT3tc)
   Adenosine [extracellular] + proton [extracellular] <-> Adenosine [cytoplasm] + proton [cytoplasm]
   Genes: HJ95_RS02255

6. Adenosylcobalamin transport via ABC system (ADOCBLabc)
   Adenosylcobalamin [extracellular] + ATP [cytoplasm] + Water [cytoplasm] -> Adenosylcobalamin [cytoplasm] + ADP [cytoplasm] + proton [cytoplasm] + hydrogenphosphate [cytoplasm]
   Genes: 1001717.3.550_54.peg

7. L-alanyl-L-aspartate transport via ABC system (ALAASPabc)
   L-alanyl-L-aspartate [extracellular] + ATP [cytoplasm] + Water [cytoplasm] -> ADP [cytoplasm] + L-alanyl-L-aspartate [cytoplasm] + proton [cytoplasm] + hydrogenphosphate [cytoplasm]
   Genes: HJ95_RS22115 or HJ95_RS11330 or HJ95_RS23860

8. L-alanyl-L-glutamine transport via ABC system (ALAGLNabc)
   L-alanyl-L-glutamine [extracellular] + ATP [cytoplasm] + Water [cytoplasm] -> ADP [cytoplasm] + L-alanyl-L-glutamine [cytoplasm] + proton [cytoplasm] + hydrogenphosphate [cytoplasm]
   Genes: HJ95_RS22115 or HJ95_RS11330 or HJ95_RS23860

9. L-alanyl-L-glutamate transport via ABC system (ALAGLUabc)
   L-alanyl-L-glutamate [extracellular] + ATP [cytoplasm] + Water [cytoplasm] -> ADP [cytoplasm] + L-alanyl-L-glutamate [cytoplasm] + proton [cytoplasm] + hydrogenphosphate [cytoplasm]
   Genes: HJ95_RS22115 or HJ95_RS23860 or HJ95_RS11330

10. L-alanylglycine transport via ABC system (ALAGLYabc)
   L-alanylglycine [extracellular] + ATP [cytoplasm] + Water [cytoplasm] -> ADP [cytoplasm] + L-alanylglycine [cytoplasm] + proton [cytoplasm] + hydrogenphosphate [cytoplasm]
   Genes: HJ95_RS22115 or HJ95_RS11330 or HJ95_RS23860

11. L-alanyl-L-histidine transport via ABC system (ALAHISabc)
   L-alanyl-L-histidine [extracellular] + ATP [cytoplasm] + Water [cytoplasm] -> ADP [cytoplasm] + L-alanyl-L-histidine [cytoplasm] + proton [cytoplasm] + hydrogenphosphate [cytoplasm]
   Genes: HJ95_RS22115 or HJ95_RS23860 or HJ95_RS11330

12. L-alanyl-L-leucine transport via ABC system (ALALEUabc)
   L-alanyl-L-leucine [extracellular] + ATP [cytoplasm] + Water [cytoplasm] -> ADP [cytoplasm] + L-alanyl-L-leucine [cytoplasm] + proton [cytoplasm] + hydrogenphosphate [cytoplasm]
   Genes: HJ95_RS22115 or HJ95_RS11330 or HJ95_RS23860

13. Transport of Alanine via Pat4 (ALAPAT4te)
   L-alanine [extracellular] <-> L-alanine [cytoplasm]
   Genes: 1001717.3.4123.peg

14. L-alanyl-L-threonine transport via ABC system (ALATHRabc)
   L-alanyl-L-threonine [extracellular] + ATP [cytoplasm] + Water [cytoplasm] -> ADP [cytoplasm] + L-alanyl-L-threonine [cytoplasm] + proton [cytoplasm] + hydrogenphosphate [cytoplasm]
   Genes: HJ95_RS22115 or HJ95_RS23860 or HJ95_RS11330

15. Allatoin transport in via proton symport (ALLTNt2r)
   Allantoin [extracellular] + proton [extracellular] <-> Allantoin [cytoplasm] + proton [cytoplasm]
   Genes: HJ95_RS15615 or HJ95_RS08320 or HJ95_RS11645

16. L-arabinose transport via ABC system (ARBabc), EC 3.6.3.17
   L-arabinose [extracellular] + ATP [cytoplasm] + Water [cytoplasm] -> ADP [cytoplasm] + L-arabinose [cytoplasm] + proton [cytoplasm] + hydrogenphosphate [cytoplasm]
   Genes: HJ95_RS16695 and unknown genes

17. butanesulfonate transport via ABC system (BUTSO3abc)
   ATP [cytoplasm] + butanesulfonate [extracellular] + Water [cytoplasm] -> ADP [cytoplasm] + butanesulfonate [cytoplasm] + proton [cytoplasm] + hydrogenphosphate [cytoplasm]
   Genes: HJ95_RS14740 and (HJ95_RS20435 or HJ95_RS14745) and HJ95_RS14750

18. Benzamide transport via proton symport (BZAMt2r)
   Benzamide [extracellular] + proton [extracellular] <-> Benzamide [cytoplasm] + proton [cytoplasm]

19. beta-glucuronidase reaction product export Benzoate (BZte)
   benzoate [cytoplasm] -> benzoate [extracellular]

20. Calcium transport via proton antiport, irreversible (CAt4i)
   calcium(2+) [extracellular] + proton [cytoplasm] -> calcium(2+) [cytoplasm] + proton [extracellular]

21. Cob(1)alamin transport via ABC system (CBL1abc), EC 3.6.3.33
   ATP [cytoplasm] + Cob(I)alamin [extracellular] + Water [cytoplasm] -> ADP [cytoplasm] + Cob(I)alamin [cytoplasm] + proton [cytoplasm] + hydrogenphosphate [cytoplasm]
   Genes: unknown gene and HJ95_RS22965 and HJ95_RS22960 and unknown gene

22. Cob(II)alamin transport via ABC system (CBL2abc)
   ATP [cytoplasm] + Cob(II)alamin [extracellular] + Water [cytoplasm] -> ADP [cytoplasm] + Cob(II)alamin [cytoplasm] + proton [cytoplasm] + hydrogenphosphate [cytoplasm]
   Genes: HJ95_RS22960 and HJ95_RS22965 and unknown gene

23. cadmium transport out via ABC system (CD2abc1), EC 3.6.3.3, 3.6.3.46
   ATP [cytoplasm] + Cadmium [cytoplasm] + Water [cytoplasm] -> ADP [cytoplasm] + Cadmium [extracellular] + proton [cytoplasm] + hydrogenphosphate [cytoplasm]
   Genes: HJ95_RS01025 or HJ95_RS05220 or HJ95_RS23730

24. cadmium transport out via antiport, reversible (CD2t6r)
   Cadmium [cytoplasm] + proton [extracellular] + potassium [extracellular] <-> Cadmium [extracellular] + proton [cytoplasm] + potassium [cytoplasm]
   Genes: HJ95_RS12860 or HJ95_RS25195

25. potassium transport via uniport reversible (facilitated diffusion) (Kt1r)
   potassium [extracellular] <-> potassium [cytoplasm]

26. potassium proton antiporter irreversible (Kt3)
   proton [extracellular] + potassium [cytoplasm] -> proton [cytoplasm] + potassium [extracellular]
   Genes: HJ95_RS01645 or HJ95_RS10470 or HJ95_RS10475

27. H+/K+ Gastric/Non-Gastric P-ATPase And ABC ATPase (HKt), EC 3.6.3.10, 3.6.3.12
   ATP [cytoplasm] + Water [cytoplasm] + potassium [extracellular] -> ADP [cytoplasm] + proton [extracellular] + potassium [cytoplasm] + hydrogenphosphate [cytoplasm]
   Genes: HJ95_RS09225 or HJ95_RS09220 or HJ95_RS09230

28. Zinc transport out via antiport (ZN2t4)
   proton [extracellular] + potassium [extracellular] + Zinc [cytoplasm] <-> proton [cytoplasm] + potassium [cytoplasm] + Zinc [extracellular]
   Genes: HJ95_RS12860 or HJ95_RS25195

29. zinc transport via ABC system (ZNabc), EC 3.6.3.5
   ATP [cytoplasm] + Water [cytoplasm] + Zinc [extracellular] -> ADP [cytoplasm] + proton [cytoplasm] + hydrogenphosphate [cytoplasm] + Zinc [cytoplasm]
   Genes: HJ95_RS22835 and HJ95_RS22825 and HJ95_RS22830

30. L-cysteinylglycine transport via ABC system (CGLYabc)
   ATP [cytoplasm] + L-cysteinylglycine [extracellular] + Water [cytoplasm] -> ADP [cytoplasm] + L-cysteinylglycine [cytoplasm] + proton [cytoplasm] + hydrogenphosphate [cytoplasm]
   Genes: HJ95_RS22115 or HJ95_RS23860 or HJ95_RS11330

31. CO2 Transporter via Diffusion (CO2t)
   Carbon dioxide [extracellular] <-> Carbon dioxide [cytoplasm]

32. cobalt transport in/out via permease (no H+) (COBALTt5)
   Co2+ [cytoplasm] <-> Co2+ [extracellular]
   Genes: HJ95_RS18895

33. cytosine transport in via proton symport (CSNt2)
   cytosine [extracellular] + proton [extracellular] -> cytosine [cytoplasm] + proton [cytoplasm]
   Genes: HJ95_RS15615 or HJ95_RS11645 or HJ95_RS08320

34. Cytidine Transport in via Proton Symport, Reversible (CYTDt2r)
   Cytidine [extracellular] + proton [extracellular] <-> Cytidine [cytoplasm] + proton [cytoplasm]
   Genes: HJ95_RS02255

35. deoxyadenosine transport in via proton symport reversible (DADNt2r)
   2-deoxyadenosine [extracellular] + proton [extracellular] <-> 2-deoxyadenosine [cytoplasm] + proton [cytoplasm]
   Genes: unknown gene and HJ95_RS02255

36. D-Alanine Transport via Proton Symport (DALAt2r)
   D-alanine [extracellular] + proton [extracellular] <-> D-alanine [cytoplasm] + proton [cytoplasm]
   Genes: HJ95_RS05835 or (HJ95_RS05835 and unknown gene)

37. deoxycytidine transport in via proton symport reversible (DCYTt2r)
   Deoxycytidine [extracellular] + proton [extracellular] <-> Deoxycytidine [cytoplasm] + proton [cytoplasm]
   Genes: HJ95_RS02255

38. Gemcitabine (2,2-difluorodeoxycytidine) Purine nucleoside ABC transporter (DFDCYTDabc)
   ATP [cytoplasm] + Gemcitabine [extracellular] + Water [cytoplasm] -> ADP [cytoplasm] + Gemcitabine [cytoplasm] + proton [cytoplasm] + hydrogenphosphate [cytoplasm]

39. 2,2-Difluorodeoxyuridine export (DFDURIte)
   2,2-Difluorodeoxyuridine [cytoplasm] -> 2,2-Difluorodeoxyuridine [extracellular]

40. deoxyguanosine transport in via proton symport (DGSNt2)
   Deoxyguanosine [extracellular] + proton [extracellular] -> Deoxyguanosine [cytoplasm] + proton [cytoplasm]
   Genes: HJ95_RS02255

41. 2,3-dihydroxicinnamic acid transport in via proton symport reversible (DHCINNMt2r)
   2,3-dihydroxicinnamic acid [extracellular] + proton [extracellular] <-> 2,3-dihydroxicinnamic acid [cytoplasm] + proton [cytoplasm]

42. 3-(2,3-Dihydroxyphenyl)propanoate transport in via proton symport reversible (DHPPPNt2r)
   3-(2,3-Dihydroxyphenyl)propanoate [extracellular] + proton [extracellular] <-> 3-(2,3-Dihydroxyphenyl)propanoate [cytoplasm] + proton [cytoplasm]

43. deoxyinosine transport in via proton symport (DINSt2)
   Deoxyinosine [extracellular] + proton [extracellular] -> Deoxyinosine [cytoplasm] + proton [cytoplasm]
   Genes: HJ95_RS02255

44. d_Serine transport via proton symport (DSERt2r)
   proton [extracellular] + D-serine [extracellular] <-> proton [cytoplasm] + D-serine [cytoplasm]
   Genes: HJ95_RS05835

45. deoxyuridine transport in via proton symport (DURIt2)
   Deoxyuridine [extracellular] + proton [extracellular] -> Deoxyuridine [cytoplasm] + proton [cytoplasm]
   Genes: HJ95_RS02255

46. Ethanolamine transport in via proton symport (ETHAt2)
   Ethanolamine [extracellular] + proton [extracellular] -> Ethanolamine [cytoplasm] + proton [cytoplasm]
   Genes: HJ95_RS11765 or HJ95_RS06015

47. ethanesulfonate transport via ABC system (ETHSO3abc)
   ATP [cytoplasm] + ethanesulfonate [extracellular] + Water [cytoplasm] -> ADP [cytoplasm] + ethanesulfonate [cytoplasm] + proton [cytoplasm] + hydrogenphosphate [cytoplasm]
   Genes: (HJ95_RS20435 or HJ95_RS14745) and HJ95_RS14750 and HJ95_RS14740

48. iron (II) transport via ABC system (FE2abc)
   ATP [cytoplasm] + Fe2+ [extracellular] + Water [cytoplasm] -> ADP [cytoplasm] + Fe2+ [cytoplasm] + proton [cytoplasm] + hydrogenphosphate [cytoplasm]

49. iron (III) transport via ABC system (FE3abc), EC 3.6.3.30
   ATP [cytoplasm] + Fe3+ [extracellular] + Water [cytoplasm] -> ADP [cytoplasm] + Fe3+ [cytoplasm] + proton [cytoplasm] + hydrogenphosphate [cytoplasm]

50. iron III transport (FE3t4)
   Fe3+ [extracellular] -> Fe3+ [cytoplasm]
   Genes: (HJ95_RS19960 or HJ95_RS19965) and HJ95_RS19955

51. iron (III) dicitrate transport via ABC system (FEDCabc)
   ATP [cytoplasm] + 2 Citrate [extracellular] + Fe3+ [extracellular] + Water [cytoplasm] -> ADP [cytoplasm] + 2 Citrate [cytoplasm] + Fe3+ [cytoplasm] + proton [cytoplasm] + hydrogenphosphate [cytoplasm]
   Genes: HJ95_RS08525

52. Glycoaldehydye reversible transport (GCALDt)
   glycolaldehyde [extracellular] <-> glycolaldehyde [cytoplasm]

53. D-glucose transport via ABC system (GLCabc), EC 3.6.3.17
   ATP [cytoplasm] + D-glucose [extracellular] + Water [cytoplasm] -> ADP [cytoplasm] + D-glucose [cytoplasm] + proton [cytoplasm] + hydrogenphosphate [cytoplasm]
   Genes: HJ95_RS16695 and unknown genes

54. D-glucose transport in via proton symport (GLCt2)
   D-glucose [extracellular] + proton [extracellular] -> D-glucose [cytoplasm] + proton [cytoplasm]
   Genes: HJ95_RS12800 or HJ95_RS22255

55. Glycyl-L-asparagine transport via ABC system (GLYASNabc)
   ATP [cytoplasm] + Glycyl-L-asparagine [extracellular] + Water [cytoplasm] -> ADP [cytoplasm] + Glycyl-L-asparagine [cytoplasm] + proton [cytoplasm] + hydrogenphosphate [cytoplasm]
   Genes: HJ95_RS22115 or HJ95_RS23860 or HJ95_RS11330

56. Glycyl-L-aspartate transport via ABC system (GLYASPabc)
   ATP [cytoplasm] + Glycyl-L-aspartate [extracellular] + Water [cytoplasm] -> ADP [cytoplasm] + Glycyl-L-aspartate [cytoplasm] + proton [cytoplasm] + hydrogenphosphate [cytoplasm]
   Genes: HJ95_RS22115 or HJ95_RS11330 or HJ95_RS23860

57. Glycine betaine transport via ABC system (GLYBabc)
   ATP [cytoplasm] + glycine betaine [extracellular] + Water [cytoplasm] -> ADP [cytoplasm] + glycine betaine [cytoplasm] + proton [cytoplasm] + hydrogenphosphate [cytoplasm]
   Genes: HJ95_RS24645 or HJ95_RS19630 or HJ95_RS24655 or HJ95_RS24650 or HJ95_RS24635

58. Gly-Cys ABC transporter (GLYCYSabc)
   ATP [cytoplasm] + Gly-Cys [extracellular] + Water [cytoplasm] -> ADP [cytoplasm] + Gly-Cys [cytoplasm] + proton [cytoplasm] + hydrogenphosphate [cytoplasm]
   Genes: HJ95_RS22115 or HJ95_RS23860 or HJ95_RS11330

59. Glycerol Transport via Channel (GLYCt)
   Glycerol [cytoplasm] <-> Glycerol [extracellular]
   Genes: HJ95_RS24080

60. Glycyl-L-glutamine transport via ABC system (GLYGLNabc)
   ATP [cytoplasm] + Glycyl-L-glutamine [extracellular] + Water [cytoplasm] -> ADP [cytoplasm] + Glycyl-L-glutamine [cytoplasm] + proton [cytoplasm] + hydrogenphosphate [cytoplasm]
   Genes: HJ95_RS22115 or HJ95_RS11330 or HJ95_RS23860

61. Glycyl-L-glutamate transport via ABC system (GLYGLUabc)
   ATP [cytoplasm] + Glycyl-L-glutamate [extracellular] + Water [cytoplasm] -> ADP [cytoplasm] + Glycyl-L-glutamate [cytoplasm] + proton [cytoplasm] + hydrogenphosphate [cytoplasm]
   Genes: HJ95_RS22115 or HJ95_RS11330 or HJ95_RS23860

62. Transport of Glycylleucine by the Apical Pept1 Amino Acid Transporters (GLYLEUPEPT1tc)
   Glycylleucine [extracellular] + proton [extracellular] -> Glycylleucine [cytoplasm] + proton [cytoplasm]
   Genes: HJ95_RS22115 or HJ95_RS23860 or HJ95_RS11330

63. Glycyl-L-methionine transport via ABC system (GLYMETabc)
   ATP [cytoplasm] + Glycyl-L-methionine [extracellular] + Water [cytoplasm] -> ADP [cytoplasm] + Glycyl-L-methionine [cytoplasm] + proton [cytoplasm] + hydrogenphosphate [cytoplasm]
   Genes: HJ95_RS22115 or HJ95_RS23860 or HJ95_RS11330

64. Glycyl-L-phenylalanine transport via ABC system (GLYPHEabc)
   ATP [cytoplasm] + Glycylphenylalanine [extracellular] + Water [cytoplasm] -> ADP [cytoplasm] + Glycylphenylalanine [cytoplasm] + proton [cytoplasm] + hydrogenphosphate [cytoplasm]
   Genes: HJ95_RS22115 or HJ95_RS23860 or HJ95_RS11330

65. Glycyl-L-proline transport via ABC system (GLYPROabc)
   ATP [cytoplasm] + Glycylproline [extracellular] + Water [cytoplasm] -> ADP [cytoplasm] + Glycylproline [cytoplasm] + proton [cytoplasm] + hydrogenphosphate [cytoplasm]
   Genes: HJ95_RS22115 or HJ95_RS23860 or HJ95_RS11330

66. Glycyl-L-tyrosine transport via ABC system (GLYTYRabc)
   ATP [cytoplasm] + Glycyl-L-tyrosine [extracellular] + Water [cytoplasm] -> ADP [cytoplasm] + Glycyl-L-tyrosine [cytoplasm] + proton [cytoplasm] + hydrogenphosphate [cytoplasm]
   Genes: HJ95_RS22115 or HJ95_RS23860 or HJ95_RS11330

67. Glycine Reversible Transport via Proton Symport (GLYt2r)
   Glycine [extracellular] + proton [extracellular] <-> Glycine [cytoplasm] + proton [cytoplasm]
   Genes: 1001717.3.4123_7.peg

68. Guanosine Transport in via Proton Symport Reversible (GSNt2r)
   Guanosine [extracellular] + proton [extracellular] <-> Guanosine [cytoplasm] + proton [cytoplasm]
   Genes: HJ95_RS02255

69. H2O Transport via Diffusion (H2Ot)
   Water [extracellular] <-> Water [cytoplasm]

70. Heme transport via ABC system (HEMEti), EC 3.6.3.41
   ATP [cytoplasm] + Water [cytoplasm] + Protoheme [extracellular] -> ADP [cytoplasm] + proton [cytoplasm] + Protoheme [cytoplasm] + hydrogenphosphate [cytoplasm]

71. hexanesulfonate transport via ABC system (HEXSabc)
   ATP [cytoplasm] + Water [cytoplasm] + hexanesulfonate [extracellular] -> ADP [cytoplasm] + proton [cytoplasm] + hexanesulfonate [cytoplasm] + hydrogenphosphate [cytoplasm]
   Genes: HJ95_RS14740 and (HJ95_RS14745 or HJ95_RS20435) and HJ95_RS14750

72. Mercury (Hg+2) ABC transporter (HG2abc)
   ATP [cytoplasm] + Water [cytoplasm] + Hg2+ [cytoplasm] -> ADP [cytoplasm] + proton [cytoplasm] + Hg2+ [extracellular] + hydrogenphosphate [cytoplasm]
   Genes: HJ95_RS05220 or HJ95_RS01025 or HJ95_RS23730

73. Transport of L-Histidine by Y+ Transporter (HISCAT1)
   L-histidine [cytoplasm] <-> L-histidine [extracellular]
   Genes: 1001717.3.2574_16.peg

74. Hypoxanthine transport irreversible (HYXNti)
   Hypoxanthine [extracellular] -> Hypoxanthine [cytoplasm]
   Genes: HJ95_RS08710

75. L-isoleucine transport via ABC system (ILEabc)
   ATP [cytoplasm] + Water [cytoplasm] + L-isoleucine [extracellular] -> ADP [cytoplasm] + proton [cytoplasm] + L-isoleucine [cytoplasm] + hydrogenphosphate [cytoplasm]
   Genes: 1001717.3.2673_24.peg or 1001717.3.2674_25.peg or 1001717.3.2675_26.peg or 1001717.3.2676_23.peg or 1001717.3.2677_22.peg

76. Inosine Transport in via Proton Symport, Reversible (INSt2)
   proton [extracellular] + Inosine [extracellular] <-> proton [cytoplasm] + Inosine [cytoplasm]
   Genes: HJ95_RS02255

77. isethionate transport via ABC system (ISETACabc)
   ATP [cytoplasm] + Water [cytoplasm] + Isethionic acid [extracellular] -> ADP [cytoplasm] + proton [cytoplasm] + Isethionic acid [cytoplasm] + hydrogenphosphate [cytoplasm]
   Genes: HJ95_RS14740 and HJ95_RS14750 and (HJ95_RS14745 or HJ95_RS20435)

78. L-cysteate transport via ABC system (LCYSTabc)
   L-cysteate(1-) [extracellular] + ATP [cytoplasm] + Water [cytoplasm] -> L-cysteate(1-) [cytoplasm] + ADP [cytoplasm] + proton [cytoplasm] + hydrogenphosphate [cytoplasm]
   Genes: HJ95_RS14750 and (HJ95_RS20435 or HJ95_RS14745) and HJ95_RS14740

79. L-leucine transport via ABC system (LEUabc)
   ATP [cytoplasm] + Water [cytoplasm] + L-leucine [extracellular] -> ADP [cytoplasm] + proton [cytoplasm] + L-leucine [cytoplasm] + hydrogenphosphate [cytoplasm]
   Genes: 1001717.3.2673_24.peg or 1001717.3.2674_25.peg or 1001717.3.2675_26.peg or 1001717.3.2676_23.peg or 1001717.3.2677_22.peg

80. L-lysine transport out via proton antiport reversible (LYSt3r)
   proton [extracellular] + L-lysine [cytoplasm] <-> proton [cytoplasm] + L-lysine [extracellular]
   Genes: HJ95_RS03240

81. maltohexaose transport via ABC system (MALTHXabc)
   ATP [cytoplasm] + Water [cytoplasm] + Maltohexaose [extracellular] -> ADP [cytoplasm] + proton [cytoplasm] + Maltohexaose [cytoplasm] + hydrogenphosphate [cytoplasm]
   Genes: HJ95_RS18915 or HJ95_RS18910 or HJ95_RS18925

82. Maltotriose transport via ABC system (MALTTRabc), EC 3.6.3
   ATP [cytoplasm] + Water [cytoplasm] + maltotriose [extracellular] -> ADP [cytoplasm] + proton [cytoplasm] + maltotriose [cytoplasm] + hydrogenphosphate [cytoplasm]
   Genes: HJ95_RS18925 and HJ95_RS18915 and unknown gene and HJ95_RS18910

83. maltose transport via ABC system (MALTabc), EC 3.6.3.19
   ATP [cytoplasm] + Water [cytoplasm] + Maltose [extracellular] -> ADP [cytoplasm] + proton [cytoplasm] + Maltose [cytoplasm] + hydrogenphosphate [cytoplasm]
   Genes: HJ95_RS18910 or unknown genes and HJ95_RS16695) or (unknown gene and HJ95_RS18915 and HJ95_RS18925)

84. L-methionyl-L-alanine transport via ABC system (METALAabc)
   ATP [cytoplasm] + Water [cytoplasm] + L-methionyl-L-alanine [extracellular] -> ADP [cytoplasm] + proton [cytoplasm] + L-methionyl-L-alanine [cytoplasm] + hydrogenphosphate [cytoplasm]
   Genes: HJ95_RS22115 or HJ95_RS11330 or HJ95_RS23860

85. D-methionine transport via ABC system (METDabc)
   ATP [cytoplasm] + Water [cytoplasm] + D-Methionine [extracellular] -> ADP [cytoplasm] + proton [cytoplasm] + D-Methionine [cytoplasm] + hydrogenphosphate [cytoplasm]
   Genes: unknown gene and HJ95_RS11710 and HJ95_RS11700

86. L-methionine S-oxide transport via ABC system (METSOX1abc)
   ATP [cytoplasm] + Water [cytoplasm] + L-Methionine Sulfoxide [extracellular] -> ADP [cytoplasm] + proton [cytoplasm] + L-Methionine Sulfoxide [cytoplasm] + hydrogenphosphate [cytoplasm]
   Genes: unknown gene and HJ95_RS11710 and HJ95_RS11700

87. L-methionine R-oxide transport via ABC system (METSOX2abc)
   ATP [cytoplasm] + Water [cytoplasm] + L-methionine-R-sulfoxide [extracellular] -> ADP [cytoplasm] + proton [cytoplasm] + L-methionine-R-sulfoxide [cytoplasm] + hydrogenphosphate [cytoplasm]
   Genes: HJ95_RS11710 and HJ95_RS11700 and unknown gene

88. L-methionine transport via ABC system (METabc)
   ATP [cytoplasm] + Water [cytoplasm] + L-methionine [extracellular] -> ADP [cytoplasm] + proton [cytoplasm] + L-methionine [cytoplasm] + hydrogenphosphate [cytoplasm]
   Genes: 1001717.3.2890_24.peg or 1001717.3.2891_23.peg or 1001717.3.2892_25.peg or 1001717.3.4128_23.peg

89. Menaquinone Secretion/ Uptake (Menaquinone 8) (MK8t)
   Menaquinone 8 [cytoplasm] <-> Menaquinone 8 [extracellular]

90. manganese transport in via proton symport (MNt2)
   proton [extracellular] + Mn2+ [extracellular] -> proton [cytoplasm] + Mn2+ [cytoplasm]
   Genes: HJ95_RS01655 or HJ95_RS20605 or HJ95_RS12145 or HJ95_RS13260

91. MOPS transport via ABC system (MOPSabc)
   ATP [cytoplasm] + Water [cytoplasm] + 3-(n-Morpholino)Propanesulfonic Acid [extracellular] -> ADP [cytoplasm] + proton [cytoplasm] + 3-(n-Morpholino)Propanesulfonic Acid [cytoplasm] + hydrogenphosphate [cytoplasm]
   Genes: (HJ95_RS14745 or HJ95_RS20435) and HJ95_RS14750 and HJ95_RS14740

92. methanesulfonate transport via ABC system (periplasm) (MSO3abc)
   ATP [cytoplasm] + Water [cytoplasm] + methanesulfonate [extracellular] -> ADP [cytoplasm] + proton [cytoplasm] + methanesulfonate [cytoplasm] + hydrogenphosphate [cytoplasm]
   Genes: (HJ95_RS14745 or HJ95_RS20435) and HJ95_RS14750 and HJ95_RS14740

93. Sodium Proton Antiporter (H:Na Is 1:1) (NAt3_1)
   proton [extracellular] + Sodium [cytoplasm] <-> proton [cytoplasm] + Sodium [extracellular]
   Genes: HJ95_RS10490 or HJ95_RS03930 or HJ95_RS14400 or (unknown gene and (HJ95_RS03930 or HJ95_RS14400))

94. Transport of Ammonium ion (NH4tb), EC 3.2.1.18
   Ammonium [extracellular] <-> Ammonium [cytoplasm]

95. nickel transport via ABC system (NIabc), EC 3.6.3.24
   ATP [cytoplasm] + Water [cytoplasm] + nickel [extracellular] -> ADP [cytoplasm] + proton [cytoplasm] + nickel [cytoplasm] + hydrogenphosphate [cytoplasm]
   Genes: HJ95_RS16255

96. NMN permease (NMNP)
   NMN [extracellular] -> NMN [cytoplasm]
   Genes: 1001717.3.3353_8.peg

97. nitrate transport in via proton symport (NO3t2)
   proton [extracellular] + Nitrate [extracellular] -> proton [cytoplasm] + Nitrate [cytoplasm]
   Genes: HJ95_RS07860

98. nitrate transport in via nitrite antiport (NO3t7)
   Nitrite [cytoplasm] + Nitrate [extracellular] -> Nitrite [extracellular] + Nitrate [cytoplasm]
   Genes: 1001717.3.3695_9.peg

99. O2 transport in via diffusion (O2t5i)
   O2 [extracellular] -> O2 [cytoplasm]

100. Oxalate secretion by diffusion (OXAte)
   oxalate(2-) [cytoplasm] -> oxalate(2-) [extracellular]

101. Lead (Pb+2) ABC transporter (PBt)
   ATP [cytoplasm] + Water [cytoplasm] + Lead [cytoplasm] -> ADP [cytoplasm] + proton [cytoplasm] + Lead [extracellular] + hydrogenphosphate [cytoplasm]
   Genes: HJ95_RS23730 or HJ95_RS05220 or HJ95_RS01025

102. pimelate transport via diffusion, reversible (PIMEtr)
   Pimelate [extracellular] <-> Pimelate [cytoplasm]

103. phosphate transport via ABC system (PIabc), EC 3.6.3.27
   ATP [cytoplasm] + Water [cytoplasm] + hydrogenphosphate [extracellular] -> ADP [cytoplasm] + proton [cytoplasm] + 2 hydrogenphosphate [cytoplasm]
   Genes: (HJ95_RS21980 or HJ95_RS01045) and (HJ95_RS21990 or HJ95_RS01035) and (HJ95_RS01040 or HJ95_RS21985) and (HJ95_RS01030 or HJ95_RS21995)

104. Transport of Orthophosphate (PIt6b), EC 3.2.1.18
   proton [extracellular] + hydrogenphosphate [extracellular] <-> proton [cytoplasm] + hydrogenphosphate [cytoplasm]
   Genes: HJ95_RS01065 or HJ95_RS05390

105. Pantothenate sodium symporter (PNTOt4)
   Sodium [extracellular] + (R)-Pantothenate [extracellular] -> Sodium [cytoplasm] + (R)-Pantothenate [cytoplasm]
   Genes: 1001717.3.4552.peg

106. Diphosphate export via proton symport (PPIt2e)
   proton [cytoplasm] + Diphosphate [cytoplasm] -> proton [extracellular] + Diphosphate [extracellular]
   Genes: HJ95_RS05390 or HJ95_RS01065

107. Transport of Proline via Pat4 (PROPAT4te)
   L-proline [extracellular] <-> L-proline [cytoplasm]
   Genes: HJ95_RS14515 or HJ95_RS13440

108. L-proline transport via ABC system (PROabc)
   ATP [cytoplasm] + Water [cytoplasm] + L-proline [extracellular] -> ADP [cytoplasm] + proton [cytoplasm] + hydrogenphosphate [cytoplasm] + L-proline [cytoplasm]
   Genes: HJ95_RS19630 or HJ95_RS24645 or HJ95_RS24655 or HJ95_RS24650

109. L proline transport in via proton symport (PROt2)
   proton [extracellular] + L-proline [extracellular] -> proton [cytoplasm] + L-proline [cytoplasm]
   Genes: HJ95_RS14515 or HJ95_RS13440

110. L-serine reversible transport via proton symport (SERt2r)
   proton [extracellular] + L-serine [extracellular] <-> proton [cytoplasm] + L-serine [cytoplasm]
   Genes: HJ95_RS05835

111. spermidine transport via ABC system (SPMDabc), EC 3.6.3.31
   ATP [cytoplasm] + Water [cytoplasm] + Spermidine [extracellular] -> ADP [cytoplasm] + proton [cytoplasm] + hydrogenphosphate [cytoplasm] + Spermidine [cytoplasm]

112. succinate transport via proton symport (SUCCt2r)
   proton [extracellular] + Succinate [extracellular] <-> proton [cytoplasm] + Succinate [cytoplasm]

113. sulfoacetate transport via ABC system (SULFACabc)
   ATP [cytoplasm] + Water [cytoplasm] + sulfoacetate [extracellular] -> ADP [cytoplasm] + proton [cytoplasm] + hydrogenphosphate [cytoplasm] + sulfoacetate [cytoplasm]
   Genes: (HJ95_RS14745 or HJ95_RS20435) and HJ95_RS14750 and HJ95_RS14740

114. sulfate transport via ABC system (SULabc), EC 3.6.3.25
   ATP [cytoplasm] + Water [cytoplasm] + sulfate [extracellular] -> ADP [cytoplasm] + proton [cytoplasm] + hydrogenphosphate [cytoplasm] + sulfate [cytoplasm]
   Genes: HJ95_RS17150 and HJ95_RS17155 and (HJ95_RS17160 or HJ95_RS02965) and (HJ95_RS17145 or HJ95_RS13535)

115. taurine transport via ABC system (TAURabc), EC 3.6.3.36
   ATP [cytoplasm] + Water [cytoplasm] + Taurine [extracellular] -> ADP [cytoplasm] + proton [cytoplasm] + hydrogenphosphate [cytoplasm] + Taurine [cytoplasm]
   Genes: (HJ95_RS14750 and (HJ95_RS20435 or HJ95_RS14745) and HJ95_RS14740) or HJ95_RS14940

116. Thymidine Transport in via Proton Symport Reversible (THMDt2r)
   proton [extracellular] + Thymidine [extracellular] <-> proton [cytoplasm] + Thymidine [cytoplasm]
   Genes: HJ95_RS02255

117. Thiamine Transport in via Proton Antiport (THMt3)
   proton [cytoplasm] + Thiamin [extracellular] <-> proton [extracellular] + Thiamin [cytoplasm]
   Genes: HJ95_RS11645 or HJ95_RS08320 or HJ95_RS15615

118. thiosulfate transport via ABC system (TSULabc), EC 3.6.3.25
   ATP [cytoplasm] + Water [cytoplasm] + thiosulfate(2-) [extracellular] -> ADP [cytoplasm] + proton [cytoplasm] + hydrogenphosphate [cytoplasm] + thiosulfate(2-) [cytoplasm]
   Genes: HJ95_RS17160 or HJ95_RS02965 or HJ95_RS13535 or HJ95_RS17145

119. uracil transport in via proton symport (URAt2)
   proton [extracellular] + uracil [extracellular] -> proton [cytoplasm] + uracil [cytoplasm]
   Genes: HJ95_RS15615 or HJ95_RS08320 or HJ95_RS11645

120. Uridine Transport in via Proton Symport Reversible (URIt2r)
   proton [extracellular] + Uridine [extracellular] <-> proton [cytoplasm] + Uridine [cytoplasm]
   Genes: HJ95_RS02255

121. L-valine transport via ABC system (VALabc)
   ATP [cytoplasm] + Water [cytoplasm] + L-valine [extracellular] -> ADP [cytoplasm] + proton [cytoplasm] + hydrogenphosphate [cytoplasm] + L-valine [cytoplasm]
   Genes: 1001717.3.2673_24.peg or 1001717.3.2674_25.peg or 1001717.3.2675_26.peg or 1001717.3.2676_23.peg or 1001717.3.2677_22.peg

122. xanthine transport in via proton symport (XANt2)
   proton [extracellular] + Xanthine [extracellular] -> proton [cytoplasm] + Xanthine [cytoplasm]
   Genes: 1001717.3.3023.peg

123. Major Facilitator(MFS) TCDB:2.A.1.14.6 (r2137)
   Chloride [extracellular] <-> Chloride [cytoplasm]

124. 7-Aminoclonazepam transport, reversible, hypothetical reaction (t7ACZP)
   7-Aminoclonazepam [extracellular] <-> 7-Aminoclonazepam [cytoplasm]

125. 7-Amino Nitrozepam transport, reversible, hypothetical reaction (tANZP)
   7-Amino Nitrozepam [extracellular] <-> 7-Amino Nitrozepam [cytoplasm]

126. Chloramphenicol transport, reversible, hypothetical reaction (tCAP)
   Chloramphenicol [extracellular] <-> Chloramphenicol [cytoplasm]

127. Clonazepam transport, reversible, hypothetical reaction (tCZP)
   Clonazepam [extracellular] <-> Clonazepam [cytoplasm]

128. Nitrosochloramphenicol transport, reversible, hypothetical reaction (tNCAP)
   Nitrosochloramphenicol [extracellular] <-> Nitrosochloramphenicol [cytoplasm]

129. Nitrazepam transport, reversible, hypothetical reaction (tNZP)
   Nitrazepam, Benzalin, Neozepam [extracellular] <-> Nitrazepam, Benzalin, Neozepam [cytoplasm]

130. Copper transport via ABC system (Cuabc), EC 3.6.3.4
   ATP [cytoplasm] + Cu2+ [extracellular] + Water [cytoplasm] -> ADP [cytoplasm] + Cu2+ [cytoplasm] + proton [cytoplasm] + hydrogenphosphate [cytoplasm]
   Genes: HJ95_RS05220 or HJ95_RS01025 or HJ95_RS23730

131. Copper export via ATPase (Cut1), EC 3.6.3, 3.6.3.4
   ATP [cytoplasm] + Cu2+ [cytoplasm] + Water [cytoplasm] -> ADP [cytoplasm] + Cu2+ [extracellular] + proton [cytoplasm] + hydrogenphosphate [cytoplasm]
   Genes: HJ95_RS05220 or HJ95_RS01025 or HJ95_RS23730

132. glucose/mannose:H+ permease (D_GLUMANt)
   D-Glutamate [extracellular] + proton [cytoplasm] + D-Mannose [cytoplasm] <-> D-Glutamate [cytoplasm] + proton [extracellular] + D-Mannose [extracellular]
   Genes: HJ95_RS22255 or HJ95_RS12800

133. D-mannose transport in via proton symport reversible (MANt2r)
   proton [extracellular] + D-Mannose [extracellular] <-> proton [cytoplasm] + D-Mannose [cytoplasm]
   Genes: HJ95_RS12800 or HJ95_RS22255

134. magnesium transport via ABC system (MG2abc), EC 3.6.3.2
   ATP [cytoplasm] + Water [cytoplasm] + magnesium [extracellular] -> ADP [cytoplasm] + proton [cytoplasm] + magnesium [cytoplasm] + hydrogenphosphate [cytoplasm]

135. magnesium transport in/out via permease (no H+) (MGt5)
   magnesium [cytoplasm] <-> magnesium [extracellular]
   Genes: HJ95_RS18895

Genes: HJ95_RS00760, HJ95_RS02255, 1001717.3.550_54.peg, HJ95_RS22115, HJ95_RS11330, HJ95_RS23860, 1001717.3.4123.peg, HJ95_RS15615, HJ95_RS08320, HJ95_RS11645, HJ95_RS16695, HJ95_RS14740, HJ95_RS20435, HJ95_RS14745, HJ95_RS14750, HJ95_RS22965, HJ95_RS22960, HJ95_RS01025, HJ95_RS05220, HJ95_RS23730, HJ95_RS12860, HJ95_RS25195, HJ95_RS18895, HJ95_RS05835, HJ95_RS22255, HJ95_RS12800, HJ95_RS11765, HJ95_RS06015, HJ95_RS19960, HJ95_RS19965, HJ95_RS19955, HJ95_RS08525, HJ95_RS24645, HJ95_RS19630, HJ95_RS24655, HJ95_RS24650, HJ95_RS24635, HJ95_RS24080, 1001717.3.4123_7.peg, 1001717.3.2574_16.peg, HJ95_RS09225, HJ95_RS09220, HJ95_RS09230, HJ95_RS08710, 1001717.3.2673_24.peg, 1001717.3.2674_25.peg, 1001717.3.2675_26.peg, 1001717.3.2676_23.peg, 1001717.3.2677_22.peg, HJ95_RS01645, HJ95_RS10470, HJ95_RS10475, HJ95_RS03240, HJ95_RS18915, HJ95_RS18910, HJ95_RS18925, HJ95_RS11710, HJ95_RS11700, 1001717.3.2890_24.peg, 1001717.3.2891_23.peg, 1001717.3.2892_25.peg, 1001717.3.4128_23.peg, HJ95_RS01655, HJ95_RS20605, HJ95_RS12145, HJ95_RS13260, HJ95_RS10490, HJ95_RS03930, HJ95_RS14400, HJ95_RS16255, 1001717.3.3353_8.peg, HJ95_RS07860, 1001717.3.3695_9.peg, HJ95_RS21980, HJ95_RS01045, HJ95_RS21990, HJ95_RS01035, HJ95_RS01040, HJ95_RS21985, HJ95_RS01030, HJ95_RS21995, HJ95_RS01065, HJ95_RS05390, 1001717.3.4552.peg, HJ95_RS14515, HJ95_RS13440, HJ95_RS17150, HJ95_RS17155, HJ95_RS17160, HJ95_RS02965, HJ95_RS17145, HJ95_RS13535, HJ95_RS14940, 1001717.3.3023.peg, HJ95_RS22835, HJ95_RS22825, HJ95_RS22830